One subsystem of Gut microbiome atlas model msp_0036, a genome-scale metabolic model of Bacteroides eggerthii (metagenomic species pangenome msp_0036): 14 reactions.
The model file names no subsystems; reactions are grouped by the subsystem or pathway that their identifiers have in BiGG, VMH, KEGG or MetaCyc, so a group may be only a fragment of its pathway.

1. 5alpha-pregnane-3,20-dione:NADP+ 5-oxidoreductase, EC 1.3.1.30
   NADPH + H+ + Progesterone -> NADP + 5alpha-Pregnane-3,20-dione  (cytosol)

2. Cortisol:NADP+ 11-oxidoreductase, EC 1.1.1.146
   NADPH + H+ + Cortisone -> NADP + Cortisol  (cytosol)

3. 3beta-Hydroxyandrost-5-en-17-one 3-sulfate sulfohydrolase, EC 3.1.6.2
   H2O + Dehydroepiandrosterone sulfate -> Sulfate + H+ + DHA  (cytosol)

4. Cholesterol-sulfate sulfohydrolase, EC 3.1.6.2
   Sulfate + Cholesterol <-> H2O + Cholesterol sulfate  (cytosol)

5. Pregnenolone-sulfate sulfohydrolase, EC 3.1.6.2
   Sulfate + Pregnenolone <-> H2O + Pregnenolone sulfate  (cytosol)

6. Corticosterone:NADP+ 11-oxidoreductase, EC 1.1.1.146
   NADP + Corticosterone <-> NADPH + H+ + 11-Dehydrocorticosterone  (cytosol)

7. Estrone 3-sulfate sulfohydrolase, EC 3.1.6.1
   H2O + Estrone 3-sulfate -> Sulfate + H+ + Estrone  (cytosol)

8. 11beta-Hydroxyandrost-4-ene-3,17-dione:NADP+ 11-oxidoreductase, EC 1.1.1.146
   NADP + 4-Androsten-11beta-ol-3,17-dione <-> NADPH + H+ + Adrenosterone  (cytosol)

9. Cortolone:NAD+ oxidoreductase, EC 1.1.1.53
   NADH + H+ + Urocortisone -> NAD + Cortolone  (cytosol)

10. Cortol:NAD+ oxidoreductase, EC 1.1.1.53
   NADH + H+ + Urocortisol -> NAD + Cortol  (cytosol)

11. Tetrahydrocorticosterone:NADP+ 11-oxidoreductase, EC 1.1.1.146
   NADP + Tetrahydrocorticosterone <-> NADPH + H+ + 5beta-Pregnane-3alpha,21-diol-11,20-dione  (cytosol)

12. 3alpha,20alpha,21-Trihydroxy-5beta-pregnane-11-one:NAD+, EC 1.1.1.53
   NADH + H+ + 5beta-Pregnane-3alpha,21-diol-11,20-dione -> NAD + 3alpha,20alpha,21-Trihydroxy-5beta-pregnane-11-one  (cytosol)

13. Pregnanediol:NAD+ oxidoreductase, EC 1.1.1.53
   NADH + H+ + 3alpha-Hydroxy-5beta-pregnane-20-one -> NAD + Diol  (cytosol)

14. 5alpha-Dihydrodeoxycorticosterone:NADP+ 5-oxidoreductase, EC 1.3.1.30
   NADPH + H+ + DOC <-> NADP + Allopregnane-21-ol-3,20-dione  (cytosol)

Subsystem: Steroid hormone biosynthesis